Model Exported from COBRA Toolbox (hongzhonglu/yeast_GEM_multi_omics_analysis): tRNA metabolism
Organism: Saccharomyces cerevisiae S288C
25 reactions and 26 genes.

1. alanyl-tRNA synthetase
   ATP + L-alanine + tRNA(Ala) → Ala-tRNA(Ala) + AMP + diphosphate  (cytoplasm)
   Genes: ALA1

2. arginyl-tRNA synthetase
   ATP + L-arginine + tRNA(Arg) → AMP + Arg-tRNA(Arg) + diphosphate  (cytoplasm)
   Genes: YDR341C

3. Asparaginyl-tRNA synthetase
   ATP + L-asparagine + tRNA(Asn) → AMP + Asn-tRNA(Asn) + diphosphate  (cytoplasm)
   Genes: DED81

4. asparaginyl-tRNA synthetase, miotchondrial
   ATP + L-asparagine + tRNA(Asn) → AMP + Asn-tRNA(Asn) + diphosphate  (cytoplasm)
   Genes: SLM5

5. Aspartyl-tRNA synthetase
   ATP + L-aspartate + tRNA(Asp) → AMP + Asp-tRNA(Asp) + diphosphate  (cytoplasm)
   Genes: DPS1

6. Aspartyl-tRNA synthetase
   ATP + L-aspartate + tRNA(Asp) → AMP + Asp-tRNA(Asp) + diphosphate  (cytoplasm)
   Genes: MSD1

7. cysteinyl-tRNA synthetase
   ATP + L-cysteine + tRNA(Cys) → AMP + Cys-tRNA(Cys) + diphosphate  (cytoplasm)
   Genes: CRS1

8. glutaminyl-tRNA synthetase
   ATP + L-glutamine + tRNA(Gln) → AMP + diphosphate + Gln-tRNA(Gln)  (cytoplasm)
   Genes: GLN4

9. glutamyl-tRNA synthetase
   ATP + L-glutamate + tRNA(Glu) → AMP + diphosphate + Glu-tRNA(Glu)  (cytoplasm)
   Genes: GUS1

10. glutamyl-tRNA synthetase
   ATP + L-glutamate + tRNA(Glu) → AMP + diphosphate + Glu-tRNA(Glu)  (cytoplasm)
   Genes: MSE1

11. glycyl-tRNA synthetase
   ATP + L-glycine + tRNA(Gly) → AMP + diphosphate + Gly-tRNA(Gly)  (cytoplasm)
   Genes: GRS1 or GRS2

12. histidyl-tRNA synthetase
   ATP + L-histidine + tRNA(His) → AMP + diphosphate + His-tRNA(His)  (cytoplasm)
   Genes: HTS1

13. histidyl-tRNA synthetase
   ATP + L-histidine + tRNA(His) → AMP + diphosphate + His-tRNA(His)  (cytoplasm)
   Genes: HTS1

14. isoleucyl-tRNA synthetase
   ATP + L-isoleucine + tRNA(Ile) → AMP + diphosphate + Ile-tRNA(Ile)  (cytoplasm)
   Genes: ILS1

15. leucyl-tRNA synthetase
   ATP + L-leucine + tRNA(Leu) → AMP + diphosphate + Leu-tRNA(Leu)  (cytoplasm)
   Genes: CDC60

16. lysyl-tRNA synthetase
   ATP + L-lysine + tRNA(Lys) → AMP + diphosphate + Lys-tRNA(Lys)  (cytoplasm)
   Genes: KRS1

17. methionyl-tRNA synthetase
   ATP + L-methionine + tRNA(Met) → AMP + diphosphate + Met-tRNA(Met)  (cytoplasm)
   Genes: MES1

18. phenylalanyl-tRNA synthetase
   ATP + L-phenylalanine + tRNA(Phe) → AMP + diphosphate + Phe-tRNA(Phe)  (cytoplasm)
   Genes: FRS2 and FRS1

19. prolyl-tRNA synthetase
   ATP + L-proline + tRNA(Pro) → AMP + diphosphate + Pro-tRNA(Pro)  (cytoplasm)
   Genes: YHR020W
   Note: model.S(601,719) curated (PR #222)

20. seryl-tRNA synthetase
   ATP + L-serine + tRNA(Ser) → AMP + diphosphate + Ser-tRNA(Ser)  (cytoplasm)
   Genes: SES1 or DIA4

21. threonyl-tRNA synthetase
   ATP + L-threonine + tRNA(Thr) → AMP + diphosphate + Thr-tRNA(Thr)  (cytoplasm)
   Genes: THS1

22. tryptophanyl-tRNA synthetase
   ATP + L-tryptophan + tRNA(Trp) → AMP + diphosphate + Trp-tRNA(Trp)  (cytoplasm)
   Genes: WRS1

23. tyrosyl-tRNA synthetase
   ATP + L-tyrosine + tRNA(Tyr) → AMP + diphosphate + Tyr-tRNA(Tyr)  (cytoplasm)
   Genes: TYS1

24. valyl-tRNA synthetase
   ATP + L-valine + tRNA(Val) → AMP + diphosphate + Val-tRNA(Val)  (cytoplasm)
   Genes: VAS1

25. valyl-tRNA synthetase
   ATP + L-valine + tRNA(Val) → AMP + diphosphate + Val-tRNA(Val)  (cytoplasm)
   Genes: VAS1